One subsystem of 486.36 (emmamglass/PATHGENN), a genome-scale metabolic model of Neisseria lactamica: 3 reactions and 4 genes.
The model file names no subsystems; reactions are grouped by the subsystem or pathway that their identifiers have in BiGG, VMH, KEGG or MetaCyc, so a group may be only a fragment of its pathway.
Gene identifiers with a prefix, such as sti:Sthe_1991, appear to be sequence matches in KEGG and can belong to other species.

1. UDP-N-acetylmuramate:L-alanine ligase (ADP-forming), EC 6.3.2.8
   L-Alanine + UDP-MurNAc + ATP -> UDP-N-acetylmuramoyl-L-alanine + ADP + Phosphate + H+  (cytosol)
   Genes: sti:Sthe_1991 or nla:NLA_4730

2. UDP-N-acetylmuramoyl-L-alanine:D-glutamate ligase(ADP-forming), EC 6.3.2.9
   D-Glutamate + UDP-N-acetylmuramoyl-L-alanine + ATP -> UDP-N-acetylmuramoyl-L-alanyl-D-glutamate + ADP + Phosphate + H+  (cytosol)
   Genes: nla:NLA_4700

3. Glutamate Racemase, EC 5.1.1.3
   L-Glutamate <-> D-Glutamate  (cytosol)
   Genes: nmq:NMBM04240196_0465

Genes: sti:Sthe_1991, nla:NLA_4730, nla:NLA_4700, nmq:NMBM04240196_0465

Subsystem: D-Glutamine and D-glutamate metabolism